AGORA 1.03 Lactobacillus reuteri MM4-1A, a genome-scale metabolic model of Lactobacillus reuteri MM4-1A: subsystems with one or two reactions

- 2-Hydroxymuconate ⇌ 4-Oxalocrotonate in the cytosol. 4-oxalocrotonate tautomerase, encoded by 548485.3.peg.932.
- 2-Carboxy-2,5-dihydro-5-oxofuran-2-acetate + H+ → 5-Oxo-4,5-dihydrofuran-2-acetate + CO2 in the cytosol. 4-carboxymuconolactone decarboxylase (EC 4.1.1.44), encoded by 548485.3.peg.375.
Subsystem: Benzoate degradation

- 4-nitrophenyl phosphate(2-) + H2O → H+ + phosphate + 4-Hydroxynitrobenzene, p-Nitrophenol in the cytosol. 4-Nitrophenyl phosphate phosphohydrolase, encoded by 548485.3.peg.68.
- Benzamide + H2O → benzoate + Ammonium in the cytosol. Acylamide aminohydrolase, encoded by 548485.3.peg.1669.
Subsystem: Aminobenzoate degradation

- L-allysine → H2O + H+ + 1-piperideine-6-carboxylate in the cytosol. 2-Aminoadipate 6-semialdehyde (EC 1.2.1.31, 1.4.1.18), no gene assigned.
Subsystem: Tropane, piperidine and pyridine alkaloid biosynthesis

- 2 Acetyl-CoA ⇌ Acetoacetyl-CoA + CoA in the cytosol. Acetyl Coenzyme A C-Acetyltransferase (EC 2.3.1.9), encoded by 548485.3.peg.288 or 548485.3.peg.288.
Subsystem: Tryptophan metabolism

- L-cysteinylglycine + H2O → L-cysteine + Glycine in the cytosol. Alanyl Aminopeptidase (Cys-Gly) (EC 3.4.11.1, 3.4.11.2, 3.4.11.23), encoded by 548485.3.peg.1500 or 548485.3.peg.878.
- ATP + L-cysteine + L-glutamate(1-) → ADP + gamma-L-Glutamyl-L-cysteine + H+ + phosphate in the cytosol. Gamma-Glutamylcysteine Synthetase (EC 6.3.2.2), encoded by 548485.3.peg.279 or 548485.3.peg.868.
Subsystem: Glutathione metabolism

- Biotinyl-5-AMP + Diphosphate → ATP + Biotin + H+ in the cytosol. biotin-[acetyl-CoA-carboxylase] ligase, irreversible, encoded by 548485.3.peg.1124.
- Holocarboxylase (biotin covalent bound to Lys residue of apoC) + ATP + Bicarbonate → ADP + Carboxybiotin-carboxyl-carrier protein + H+ + phosphate in the cytosol. biotin-carboxyl-carrier-protein:carbon-dioxide ligase (ADP-forming), encoded by 548485.3.peg.1124 and 548485.3.peg.1322 and 548485.3.peg.1324.
Subsystem: Biotin metabolism

- L-Glutamyl-tRNA(Glu) + H+ + NADPH → L-Glutamate 1-semialdehyde + NADP+ + tRNA (Glu) in the cytosol. glutamyl-tRNA reductase (EC 1.2.1.70), encoded by 548485.3.peg.136.
- ATP + L-glutamate(1-) + tRNA (Glu) → AMP + L-Glutamyl-tRNA(Glu) + Diphosphate in the cytosol. Glutamyl-tRNA synthetase (EC 6.1.1, 6.1.1.17, 6.1.1.24), encoded by 548485.3.peg.1485.
Subsystem: tRNA Charging

- GTP + H2O → 7,8-dihydroneopterin 3-triphosphate(4-) + Formate + H+ in the cytosol. GTP Cyclohydrolase I (EC 3.5.4.16), encoded by 548485.3.peg.1589.
Subsystem: Tetrahydrobiopterin metabolism

- CO2 + H2O ⇌ H+ + Bicarbonate in the cytosol. Carboxylic Acid Dissociation, no gene assigned.
Subsystem: Miscellaneous

- H2O + Isochorismate → 2,3-Dihydro-2,3-dihydroxybenzoate + pyruvate in the cytosol. isochorismatase (EC 3.3.2.1), encoded by 548485.3.peg.833.
Subsystem: Biosynthesis of siderophore group nonribosomal peptides

- H2O + Indole-3-acetamide → indole-3-acetate + Ammonium in the cytosol. iad[c] amidohydrolase, encoded by 548485.3.peg.1669.
Subsystem: Histidine metabolism

- L-Arogenate + NAD+ ⇌ CO2 + NADH + L-tyrosine in the cytosol. Arogenate dehydrogenase (NAD+), no gene assigned.
- 2-Oxoglutarate + L-tyrosine ⇌ 3-(4-hydroxyphenyl)pyruvate + L-glutamate(1-) in the cytosol. Tyrosine Transaminase (EC 2.6.1.1, 2.6.1.5, 2.6.1.57), encoded by 548485.3.peg.1134 or 548485.3.peg.1486 or 548485.3.peg.297.
Subsystem: Tyrosine metabolism

- H2O + Diphosphate → H+ + 2 phosphate in the cytosol. Inorganic Diphosphatase (EC 3.6.1.1), encoded by 548485.3.peg.1174.
Subsystem: Oxidative phosphorylation

- ATP + Lipoate ⇌ lipoyl-AMP(1-) + Diphosphate in the cytosol. RE1944 (EC 2.7.7.63, 6.3.1.20), encoded by 548485.3.peg.1412 or 548485.3.peg.162.
Subsystem: Lipoate metabolism

- 5-Hydroxyisourate + H2O ⇌ (R)-Allantoin + CO2 in the cytosol. RE3351C, no gene assigned.
- H2O + Peptide-L-methionine + Oxidized thioredoxin ⇌ Peptide-L-methionine (R)-S-oxide + Reduced thioredoxin in the cytosol. Peptide-methionine thioredoxin-disulfide S-oxidoreductase, encoded by 548485.3.peg.1374.
Subsystem: Others

- dTDP-glucose(2-) → dTDP-4-dehydro-6-deoxy-alpha-D-glucose(2-) + H2O in the cytosol. DTDPglucose 4, 6-Dehydratase (EC 4.2.1.46), encoded by 548485.3.peg.941.
Subsystem: Nucleotide sugar metabolism

- Hydrogen peroxide + Reduced thioredoxin → 2 H2O + Oxidized thioredoxin in the cytosol. hydrogen peroxide reductase (thioredoxin) (EC 1.11.1.15, 1.11.1.16), encoded by 548485.3.peg.466 or 548485.3.peg.537.
Subsystem: ROS detoxification

- H+ + NADPH + Oxidized thioredoxin ⇌ NADP+ + Reduced thioredoxin in the cytosol. Thioredoxin reductase (EC 1.8.1.9), encoded by 548485.3.peg.1651 or 548485.3.peg.182.
Subsystem: Sulfur metabolism

- ATP + D-glycerate → 3-Phospho-D-glycerate + ADP + H+ in the cytosol. ATP:(R)-Glycerate 3-Phosphotransferase Ec:2.7.1.31, encoded by 548485.3.peg.1016.
Subsystem: Unassigned